One subsystem of AGORA2 Coprococcus nov ERR2221394, a genome-scale metabolic model of Coprococcus nov ERR2221394, version 2.01: 12 reactions and 20 genes.

1. Carbamoyl-Phosphate Synthase (Glutamine-Hydrolysing), EC 6.3.5.5
   2 ATP + L-glutamine + H2O + Bicarbonate → 2 ADP + Carbamoyl phosphate + L-glutamate + 2 H+ + phosphate  (cytosol)
   Genes: (ERR2221394.contigs.RAST.CDS.1082 or ERR2221394.contigs.RAST.CDS.3634) and ERR2221394.contigs.RAST.CDS.3635

2. aspartate carbamoyltransferase, EC 2.1.3.2
   L-aspartate + Carbamoyl phosphate → N-Carbamoyl-L-aspartate + H+ + phosphate  (cytosol)
   Genes: ERR2221394.contigs.RAST.CDS.1625 or ERR2221394.contigs.RAST.CDS.1624

3. Dihydroorotase, EC 3.5.2.3
   (S)-dihydroorotate + H2O ⇌ N-Carbamoyl-L-aspartate + H+  (cytosol)
   Genes: ERR2221394.contigs.RAST.CDS.2553

4. CTP Synthase (Glutamine), EC 6.3.4.2
   ATP + L-glutamine + H2O + UTP → ADP + CTP + L-glutamate + 2 H+ + phosphate  (cytosol)
   Genes: ERR2221394.contigs.RAST.CDS.2433

5. dihydoorotic acid dehydrogenase (quinone8), EC 1.3.5.2
   (S)-dihydroorotate + Ubiquinone-8 → Orotate + Ubiquinol-8  (cytosol)
   Genes: ERR2221394.contigs.RAST.CDS.2555 and ERR2221394.contigs.RAST.CDS.2556

6. Orotidine-5-phosphate pyrophosphate phosphoribosyltransferase, EC 2.4.2.10
   Orotate + 5-Phospho-alpha-D-ribose 1-diphosphate → Orotidine 5-phosphate + Diphosphate  (cytosol)
   Genes: ERR2221394.contigs.RAST.CDS.2559

7. Orotidine-5-Phosphate Decarboxylase, EC 4.1.1.23
   H+ + Orotidine 5-phosphate → CO2 + UMP  (cytosol)
   Genes: ERR2221394.contigs.RAST.CDS.2554

8. dihydroorotic acid (menaquinone-8), EC 1.3.5.2
   (S)-dihydroorotate + Menaquinone 8 → Menaquinol 8 + Orotate  (cytosol)
   Genes: ERR2221394.contigs.RAST.CDS.2555 and ERR2221394.contigs.RAST.CDS.2556

9. Uridine Kinase (ATP:Uridine), EC 2.7.1.213, 2.7.1.48
   ATP + Uridine → ADP + H+ + UMP  (cytosol)
   Genes: ERR2221394.contigs.RAST.CDS.1599

10. uridine kinase (GTP:Uridine), EC 2.7.1.48
   GTP + Uridine → GDP + H+ + UMP  (cytosol)
   Genes: ERR2221394.contigs.RAST.CDS.1599

11. uridine kinase (ITP:Uridine), EC 2.7.1.48
   ITP(3-) + Uridine → H+ + IDP(3-) + UMP  (cytosol)
   Genes: ERR2221394.contigs.RAST.CDS.1599

12. yUMP synthetase, EC 4.2.1.70
   alpha-D-Ribose 5-phosphate + uracil ⇌ H2O + Pseudouridine 5-phosphate  (cytosol)
   Genes: ((ERR2221394.contigs.RAST.CDS.3597 or ERR2221394.contigs.RAST.CDS.2235 or ERR2221394.contigs.RAST.CDS.2482) and ERR2221394.contigs.RAST.CDS.2756) or (ERR2221394.contigs.RAST.CDS.3564 and unknown genes and (ERR2221394.contigs.RAST.CDS.497 or ERR2221394.contigs.RAST.CDS.1600) and ERR2221394.contigs.RAST.CDS.3559)

Genes: ERR2221394.contigs.RAST.CDS.1625, ERR2221394.contigs.RAST.CDS.1624, ERR2221394.contigs.RAST.CDS.1082, ERR2221394.contigs.RAST.CDS.3634, ERR2221394.contigs.RAST.CDS.3635, ERR2221394.contigs.RAST.CDS.2433, ERR2221394.contigs.RAST.CDS.2555, ERR2221394.contigs.RAST.CDS.2556, ERR2221394.contigs.RAST.CDS.2553, ERR2221394.contigs.RAST.CDS.2554, ERR2221394.contigs.RAST.CDS.2559, ERR2221394.contigs.RAST.CDS.1599, ERR2221394.contigs.RAST.CDS.3597, ERR2221394.contigs.RAST.CDS.2235, ERR2221394.contigs.RAST.CDS.2482, ERR2221394.contigs.RAST.CDS.2756, ERR2221394.contigs.RAST.CDS.3564, ERR2221394.contigs.RAST.CDS.497, ERR2221394.contigs.RAST.CDS.1600, ERR2221394.contigs.RAST.CDS.3559

Subsystem: Pyrimidine synthesis